One subsystem of model (LewisLabUCSD/iCHO3K), a genome-scale metabolic model of an organism or community that the file does not name: 40 reactions and 111 genes.

reaction | equation | compartment | EC | gene rule | PMID
Step 01 Translation | 64 L-proline + 2015 H2O + 1009 ATP(4-) + 11 L-methionine + 131 Glycine + 31 L-phenylalanine + 51 L-glutamate(1-) + 47 L-alanine + 36 L-asparagine + 26 L-cysteine + 41 L-glutamine + 105 L-serine + 71 L-threonine + 32 L-argininium(1+) + 34 L-aspartate(1-) + 16 L-histidine + 73 L-leucine + 19 L-isoleucine + 57 L-lysinium(1+) + 75 L-valine + 19 L-tryptophan + 47 L-tyrosine + 2014 GTP → 2015 H+ + ADP(3-) + 2015 phosphate + 2014 GDP + 1008 AMP(2-) + 1008 Diphosphate(3-) + BiTE_B | cytosol | - | - | -
Step 02 Translocation co_TRANSLOC_1 | BiTE_B + SRP ⇌ BiTE_B-SRP | cytosol | - | (100761457) and (100753807) and (100756776) and (100760316) and (100760440) | -
Step 02 Translocation co_TRANSLOC_2 | BiTE_B-SRP [cytosol] + SRPR [endoplasmic reticulum] + RRBP1 [endoplasmic reticulum] ⇌ BiTE_B-SRP-SRPR-RRBP1 [cytosol] | several | - | (100761457) and (100753807) and (100756776) and (100760316) and (100760440) and (100758562) and (100767241) and (100768883) | -
Step 02 Translocation co_TRANSLOC_3 | 2 GTP [cytosol] + BiTE_B-SRP-SRPR-RRBP1 [cytosol] + SEC61C [endoplasmic reticulum] ⇌ RRBP1 [endoplasmic reticulum] + BiTE_B-SRP-SRPR-SEC61C [cytosol] | several | - | (100761457) and (100753807) and (100756776) and (100760316) and (100760440) and (100758562) and (100767241) and (100767375) and (100768703) and (100772250) and (100768883) | -
Step 02 Translocation co_TRANSLOC_4 | 2 H2O [cytosol] + BiTE_B-SRP-SRPR-SEC61C [cytosol] ⇌ 2 H+ [cytosol] + 2 phosphate [cytosol] + 2 GDP [cytosol] + BiTE_B-SEC61C [cytosol] + SRP14 [cytosol] + SRP19 [cytosol] + SRP54 [cytosol] + SRP68 [cytosol] + SRP72 [cytosol] + SRPRA [endoplasmic reticulum] + SRPRB [endoplasmic reticulum] | several | - | (100761457) and (100753807) and (100756776) and (100760316) and (100760440) and (100758562) and (100767241) and (100767375) and (100768703) and (100772250) | -
Step 02 Translocation co_TRANSLOC_5 | H2O [endoplasmic reticulum] + BiTE_B-SEC61C [cytosol] + SPC [endoplasmic reticulum] ⇌ BiTE_B-SEC61-SPC [endoplasmic reticulum] + BiTE_B-sp [endoplasmic reticulum] | several | - | (100767375) and (100768703) and (100772250) and (100762175) and (100755739) and (100753146) and (100752256) and (100769695) | -
Step 02 Translocation co_TRANSLOC_6 | BiTE_B-SEC61-SPC + SEC62 + SEC63 + TRAM1 + TRAP + DNAJC1 + SERP1 + 25 BiP-adp ⇌ SPC + BiTE_B-BiP-adp + Translocase | endoplasmic reticulum | - | (100767375) and (100768703) and (100772250) and (100769200) and (100775020) and (100773434) and (100767661) and (100758563) and (100759016) and (100751465) and (100751540) and (100772255) and (100689305) | -
Step 02 Translocation BiP_release | 25 ATP(4-) [endoplasmic reticulum] + BiTE_B-BiP-adp [endoplasmic reticulum] ⇌ 25 H+ [cytosol] + 25 ADP(3-) [endoplasmic reticulum] + BiTE_B [endoplasmic reticulum] + 25 BiP-atp [endoplasmic reticulum] | several | - | (100751151) and (100689308) and (100689305) | -
Step 06 Canonical BiP_NEF | ATP(4-) + BiP-adp ⇌ ADP(3-) + BiP-atp | endoplasmic reticulum | - | (100751151) and (100689308) and (100689305) | -
Step 06 Canonical BiP_ATPase | H2O + BiP-atp ⇌ phosphate + BiP-adp | endoplasmic reticulum | - | 100689305 | -
Step 03 Disulfide Bonds Start DSB | BiTE_B → BiTE_B_preDSB | endoplasmic reticulum | - | - | -
Step 03 Disulfide Bonds PDI_1 | BiTE_B_preDSB + 13 P4HB-ox ⇌ BiTE_B-ds-P4HB-ox | endoplasmic reticulum | - | - | -
Step 03 Disulfide Bonds PDI_2 | BiTE_B-ds-P4HB-ox ⇌ BiTE_B_DSB + 13 P4HB | endoplasmic reticulum | - | 100689433 | -
Step 04a COPII_DSB LMAN1_recognition_C | BiTE_B_DSB + LMAN1L ⇌ BiTE_B-LMAN1L | endoplasmic reticulum | - | 100755627 | -
Step 04b COPII_canonical COPII_recruit | 1470 BiTE_B-LMAN1L [endoplasmic reticulum] + SEC23A [cytosol] + SEC24A [cytosol] + SEC13 [cytosol] + SEC31A [cytosol] + 98 BET1 [cytosol] + 98 SEC22B [cytosol] + 84 SAR1B-gtp [cytosol] + 10 RAB1A-gtp [cytosol] + SEC16 [cytosol] ⇌ BiTE_B-COPII-coated [cytosol] | several | - | (100758826) and (100755854) and (100766669) and (100759386) and (100762780) and (100752891) and (100760133) and (100761331) and (100689313) | -
Step 04b COPII_canonical COPII_maturation | 84 H2O + BiTE_B-COPII-coated ⇌ 84 phosphate + SEC23A + SEC24A + SEC13 + SEC31A + SEC16 + BiTE_B-COPII-uncoated + 84 SAR1B-gdp | cytosol | - | - | -
Step 04b COPII_canonical COPII_fusion | 10 H2O [cytosol] + BiTE_B-COPII-uncoated [cytosol] + 98 GOSR1 [cytosol] + 98 STX5 [cytosol] ⇌ 10 phosphate [cytosol] + 1470 LMAN1L [endoplasmic reticulum] + 1470 BiTE_B [Golgi apparatus] + 10 RAB1A-gdp [cytosol] + 98 BET1-SEC22B-GOSR1-STX5 [cytosol] | several | - | (100689312) and (100756021) and (100689313) | -
Step 06 Canonical COPII_recycling | H2O + ATP(4-) + BET1-SEC22B-GOSR1-STX5 + 6 NSF + NAPA ⇌ ADP(3-) + phosphate + BET1 + SEC22B + GOSR1 + STX5 + NSF(6)NAPA | cytosol | - | (100770898) and (100765071) | -
Step 06 Canonical NSF-dissociation | NSF(6)NAPA ⇌ 6 NSF + NAPA | cytosol | - | (100770898) and (100765071) | -
Step 06 Canonical SECRETION_3 | H2O + ATP(4-) + STX1B-4-11-16-19 + 6 NSF + NAPA ⇌ H+ + ADP(3-) + phosphate + STX1B + STX4 + STX19 + STX11 + STX16 + NSF(6)NAPA | cytosol | - | (100770898) and (100765071) | -
Step 05 SV SECRETION_2 | 44 H2O [cytosol] + BiTE_B-AP-coated [cytosol] + STX19 [cytosol] + STX11 [cytosol] + STX16 [cytosol] ⇌ 44 H+ [cytosol] + 44 phosphate [cytosol] + 120 CLTA [cytosol] + 120 CLTB [cytosol] + 120 CLTC [cytosol] + 38 AP1B1 [cytosol] + 38 AP1M1 [cytosol] + 38 AP1S1 [cytosol] + 38 AP1S2 [cytosol] + 38 AP1G1 [cytosol] + 38 AP3D1 [cytosol] + 38 AP3M1 [cytosol] + 38 AP3M2 [cytosol] + 38 AP3B2 [cytosol] + 38 AP3S2 [cytosol] + EXOCYST [cytosol] + 163 BiTE_B_mature [sv] + 24 ARF1-gdp [cytosol] + STX1B-4-11-16-19 [cytosol] + 20 RAB8B-gdp [cytosol] | several | - | (100758987) and (100767928) and (100756644) and (100752826) and (100759505) and (100759417) and (100768456) and (100755260) and (100770344) and (100689277) and (100751069) and (100759367) and (100754298) and (100771866) and (100754547) and (100754836) and (100768974) and (100757009) and (100767343) and (100757864) | -
Step 05 SV SECRETION_1 | 163 BiTE_B-preSV [Golgi apparatus] + 24 ARF1-gtp [cytosol] + 120 CLTA [cytosol] + 120 CLTB [cytosol] + 120 CLTC [cytosol] + 38 AP1B1 [cytosol] + 38 AP1M1 [cytosol] + 38 AP1S1 [cytosol] + 38 AP1S2 [cytosol] + 38 AP1G1 [cytosol] + 38 AP3D1 [cytosol] + 38 AP3M1 [cytosol] + 38 AP3M2 [cytosol] + 38 AP3B2 [cytosol] + 38 AP3S2 [cytosol] + STX1B [cytosol] + STX4 [cytosol] + 20 RAB8B-gtp [cytosol] + EXOCYST [cytosol] ⇌ BiTE_B-AP-coated [cytosol] | several | - | (100758987) and (100767928) and (100756644) and (100752826) and (100759505) and (100759417) and (100768456) and (100755260) and (100770344) and (100689277) and (100751069) and (100759367) and (100754298) and (100771866) and (100754547) and (100754836) and (100757864) | -
Step 06 Canonical ARF1_activation | GTP + ARF1-gdp ⇌ GDP + ARF1-gtp | cytosol | - | (100689421) and (100757864) | -
Step 05 Extracellular Secretion Final Location | BiTE_B_mature [sv] → 105.463 BiTE_B_mature [extracellular space] | several | - | - | -
Step 06 Canonical RAB8B_activation | GTP + RAB8B-gdp ⇌ GDP + RAB8B-gtp | cytosol | - | (100762000) and (100766962) and (100758455) and (100758891) and (100769309) and (100754024) and (100757949) and (100770948 or 100756575) | -
Step 05 Extracellular Secretion Start Secretion | BiTE_B → BiTE_B-preSV | Golgi apparatus | - | - | -
Step 06 Canonical RAB1A_activation | GTP + RAB1A-gdp ⇌ GDP + RAB1A-gtp | cytosol | - | (100762000) and (100766962) and (100758455) and (100758891) and (100769309) and (100754024) and (100757949) and (100770948 or 100756575) | -
Step 06 Canonical SAR1B_activation | GTP + SAR1B-gdp ⇌ GDP + SAR1B-gtp | cytosol | - | (100764138) and (100758826) | -
Step 06 Canonical PDI_reoxidation_GSSG | P4HB + Oxidized glutathione ⇌ 2 Reduced glutathione + P4HB-ox | endoplasmic reticulum | - | 100689433 | -
Step 06 Canonical PDI_reoxidation_ERO1LB | P4HB + ERO1LB-ox ⇌ P4HB-ox + ERO1LB | endoplasmic reticulum | - | (100689433) and (100764579) | -
Step 06 Canonical ERO1LB_reoxidation_1 | O2 + ERO1LB → Hydrogen peroxide + ERO1LB-ox | endoplasmic reticulum | - | 100764579 | -
Step 06 Canonical PDI_reoxidation_H2O2 | Hydrogen peroxide + P4HB ⇌ 2 H2O + P4HB-ox | endoplasmic reticulum | - | 100689433 | -
Step 06 Canonical PDI_reoxidation_ERO1A | P4HB + ERO1A-ox ⇌ P4HB-ox + ERO1A | endoplasmic reticulum | - | (100689433) and (100763138) | -
Step 06 Canonical ERO1A_reoxidation_1 | O2 + ERO1A → Hydrogen peroxide + ERO1A-ox | endoplasmic reticulum | - | 100763138 | -
Step 06 Canonical co_TRANSLOC_7 | Translocase ⇌ SEC61C + SEC62 + SEC63 + TRAM1 + TRAP + DNAJC1 + SERP1 | endoplasmic reticulum | - | (100767375) and (100768703) and (100772250) and (100769200) and (100775020) and (100773434) and (100767661) and (100758563) and (100759016) and (100751465) and (100751540) and (100772255) | -
Step 02 Translocation SP_degradation | 22 H2O [cytosol] + 22 ATP(4-) [cytosol] + BiTE_B-sp [endoplasmic reticulum] ⇌ | several | - | ((100773907) or (100750876) or (100758978) or (100756711) or (100774039) or (100769350) or (100769387)) and ((100751285) or (100767174) or (100756232) or (100771179) or (100769586) or (100769450) or (100771916) or (100751746) or (100767386) or (100751737) or (100765934)) and (100774697) and (100761174) and (100763268) and (100758919) and (100760261) and (100750425) and (100768399) and (103161668) and (100751274) and (100761962) and (100764857) and (100768499) and (100751016) and (100773369) and (100767177) and (100772429) and (100764392) | -
Step 06 Canonical SRP | SRP14 + SRP19 + SRP54 + SRP68 + SRP72 ⇌ SRP | cytosol | - | (100761457) and (100753807) and (100756776) and (100760316) and (100760440) | -
Step 06 Canonical SRPR | SRPRA + SRPRB ⇌ SRPR | endoplasmic reticulum | - | (100758562) and (100767241) | -
Step 06 Canonical GTHOX_CtoR_transport | Oxidized glutathione [cytosol] ⇌ Oxidized glutathione [endoplasmic reticulum] | several | - | - | -
Boundary reactions, extracellular space, leaves the system: BiTE_B_mature.

Genes: 100761457, 100753807, 100756776, 100760316, 100760440, 100758562, 100767241, 100768883, 100767375, 100768703, 100772250, 100762175, 100755739, 100753146, 100752256, 100769695, 100769200, 100775020, 100773434, 100767661, 100758563, 100759016, 100751465, 100751540, 100772255, 100689305, 100751151, 100689308, 100773907, 100750876, 100758978, 100756711, 100774039, 100769350, 100769387, 100751285, 100767174, 100756232, 100771179, 100769586, 100769450, 100771916, 100751746, 100767386, 100751737, 100765934, 100774697, 100761174, 100763268, 100758919, 100760261, 100750425, 100768399, 103161668, 100751274, 100761962, 100764857, 100768499, 100751016, 100773369, 100767177, 100772429, 100764392, 100689433, 100755627, 100758826, 100755854, 100766669, 100759386, 100762780, 100752891, 100760133, 100761331, 100689313, 100689312, 100756021, 100758987, 100767928, 100756644, 100752826, 100759505, 100759417, 100768456, 100755260, 100770344, 100689277, 100751069, 100759367, 100754298, 100771866, 100754547, 100754836, 100757864, 100768974, 100757009, 100767343, 100689421, 100764138, 100762000, 100766962, 100758455, 100758891, 100769309, 100754024, 100757949, 100770948, 100756575, 100770898, 100765071, 100764579, 100763138

Subsystem: ZZZ BiTE_B Secretion Pathway